One subsystem of Model Exported from COBRA Toolbox (hongzhonglu/yeast_GEM_multi_omics_analysis), a genome-scale metabolic model of Saccharomyces cerevisiae S288C: 34 reactions and 6 genes.

reaction | equation | compartment | EC | gene rule | PMID
glutathione transport | glutathione (s_0750) <-> glutathione (s_0753) | cytoplasm | - | YCF1 [YDR135C] or BPT1 [YLL015W] | -
glycogen vacuolar 'transport' via autophagy | glycogen (s_0773) -> glycogen (s_0774) | cytoplasm | - | - | -
L-asparagine transport | H+ (s_0802) + L-asparagine (s_0969) -> H+ (s_0794) + L-asparagine (s_0972) | cytoplasm | - | AVT1 [YJR001W] | -
L-aspartate transport | H+ (s_0802) + L-aspartate (s_0977) -> H+ (s_0794) + L-aspartate (s_0973) | cytoplasm | - | AVT6 [YER119C] | -
L-glutamate transport | H+ (s_0802) + L-glutamate (s_0996) -> H+ (s_0794) + L-glutamate (s_0991) | cytoplasm | - | AVT6 [YER119C] | -
L-glutamine transport | H+ (s_0802) + L-glutamine (s_0999) -> H+ (s_0794) + L-glutamine (s_1002) | cytoplasm | - | AVT1 [YJR001W] | -
H+ diffusion | H+ (s_0794) <-> H+ (s_0802) | cytoplasm | - | - | -
trehalose vacuolar transport | trehalose (s_1520) <-> trehalose (s_1522) | cytoplasm | - | - | -
water diffusion | H2O (s_0803) <-> H2O (s_0810) | cytoplasm | - | - | -
L-alanyl-L-glutamate transport in via proton symport | H+ (s_0794) + Ala-Glu (s_4038) <-> H+ (s_0802) + Ala-Glu (s_4039) | cytoplasm | - | - | -
Ala-Thr transport via proton symport | H+ (s_0794) + Ala-Thr (s_4041) <-> H+ (s_0802) + Ala-Thr (s_4042) | cytoplasm | - | - | -
Gly-Met transport via proton symport | H+ (s_0794) + Gly-Met (s_4086) <-> H+ (s_0802) + Gly-Met (s_4087) | cytoplasm | - | - | -
Gly-Gln transport via proton symport | H+ (s_0794) + Gly-Gln (s_4057) <-> H+ (s_0802) + Gly-Gln (s_4058) | cytoplasm | - | - | -
Ala-Gln transport via proton symport | H+ (s_0794) + Ala-Gln (s_4035) <-> H+ (s_0802) + Ala-Gln (s_4036) | cytoplasm | - | - | -
Ala-His transport via proton symport | H+ (s_0794) + Ala-His (s_4051) <-> H+ (s_0802) + Ala-His (s_4052) | cytoplasm | - | - | -
ala-L-asp-L transport via proton symport | H+ (s_0794) + Ala-Asp (s_4120) <-> H+ (s_0802) + Ala-Asp (s_4121) | cytoplasm | - | - | -
Gly-Glu transport via proton symport (cytosol to vacuole) | H+ (s_0794) + Gly-Glu (s_4060) <-> H+ (s_0802) + Gly-Glu (s_4061) | cytoplasm | - | - | -
L-methionine transport, vacuoluar | L-methionine (s_1029) <-> L-methionine (s_3758) | cytoplasm | - | - | -
L-threonine transport, vacuoluar | L-threonine (s_1045) <-> L-threonine (s_4043) | cytoplasm | - | - | -
Met-Ala transport via proton symport (cytosol to vacuole) | H+ (s_0794) + Met-Ala (s_4144) <-> H+ (s_0802) + Met-Ala (s_3757) | cytoplasm | - | - | -
Ala-Leu transport via proton symport (cytosol to vacuole) | H+ (s_0794) + Ala-Leu (s_4169) <-> H+ (s_0802) + Ala-Leu (s_3840) | cytoplasm | - | - | -
L-alanylglycine transport via proton antiport | H+ (s_0794) + Ala-Gly (s_4171) <-> H+ (s_0802) + Ala-Gly (s_3838) | cytoplasm | - | - | -
Gly-Asn transport via proton symport | H+ (s_0794) + Gly-Asn (s_4054) <-> H+ (s_0802) + Gly-Asn (s_4055) | cytoplasm | - | - | -
L-alanine transport in via proton symport | H+ (s_0794) + L-alanine (s_0955) <-> H+ (s_0802) + L-alanine (s_3759) | cytoplasm | - | - | -
Glycine transport (vacuole) | H+ (s_0794) + L-glycine (s_1003) <-> H+ (s_0802) + L-glycine (s_3839) | cytoplasm | - | - | -
ATP transport | ATP (s_0434) + ADP (s_3883) <-> ADP (s_0394) + ATP (s_3881) | cytoplasm | - | - | -
D-mannose 6-phosphate transport | D-mannose 6-phosphate (s_0574) <-> D-mannose 6-phosphate (s_3898) | cytoplasm | - | - | -
polyphosphate transport, v-c | H+ (s_0802) + polyphosphate (s_4290) <-> H+ (s_0794) + polyphosphate (s_4018) | cytoplasm | - | - | -
L-isoleucine transport | L-isoleucine (s_1019) <-> L-isoleucine (s_1016) | cytoplasm | - | ATG22 [YCL038C] | -
L-isoleucine transport | H+ (s_0802) + L-isoleucine (s_1016) -> H+ (s_0794) + L-isoleucine (s_1019) | cytoplasm | - | AVT1 [YJR001W] | -
L-leucine transport, vacuoluar | L-leucine (s_1024) <-> L-leucine (s_1021) | cytoplasm | - | ATG22 [YCL038C] | -
L-leucine transport, vacuoluar | H+ (s_0802) + L-leucine (s_1021) -> H+ (s_0794) + L-leucine (s_1024) | cytoplasm | - | AVT1 [YJR001W] | -
L-tyrosine transport | L-tyrosine (s_1055) <-> L-tyrosine (s_1051) | cytoplasm | - | ATG22 [YCL038C] | -
L-tyrosine transport | H+ (s_0802) + L-tyrosine (s_1051) -> H+ (s_0794) + L-tyrosine (s_1055) | cytoplasm | - | VBA2 [YBR293W] or AVT1 [YJR001W] | -

Subsystem: Transport [c, v]